Formaldehyde assimilation: Ribulose monophosphate pathway in Thermus thermophilus HB8
Subsystem of Thermus_thermophilus_HB8_SEED_model (yw595/SEED), a genome-scale metabolic model of Thermus thermophilus HB8. It holds 5 reactions and 4 genes.

- beta-D-Glucose 6-phosphate <=> D-fructose-6-phosphate in the cytosol. beta-D-Glucose 6-phosphate ketol-isomerase (EC 5.3.1.9), encoded by peg.308.
- D-glucose-6-phosphate <=> D-fructose-6-phosphate in the cytosol. D-Glucose-6-phosphate ketol-isomerase (EC 5.3.1.9), encoded by peg.308.
- L-Glutamine + D-fructose-6-phosphate <=> L-Glutamate + D-Glucosamine phosphate in the cytosol. L-Glutamine:D-fructose-6-phosphate aminotransferase (hexose (EC 2.6.1.16), encoded by peg.1507.
- D-fructose-1,6-bisphosphate <=> Glycerone-phosphate + Glyceraldehyde3-phosphate in the cytosol. D-Fructose-1,6-bisphosphate D-glyceraldehyde-3-phosphate-lyase (EC 4.1.2.13), encoded by peg.1045.
- 2-Keto-3-deoxy-6-phosphogluconate <=> Pyruvate + Glyceraldehyde3-phosphate in the cytosol. 2-dehydro-3-deoxy-D-gluconate-6-phosphate (EC 4.1.2.-, 4.1.2.14), encoded by peg.2059.

Genes: peg.308, peg.1045, peg.2059, peg.1507